Peptide metabolism in Salmonella enterica subsp enterica serovar Enteritidis str CDC 2010K 1725
Subsystem of AGORA2 Salmonella enterica subsp enterica serovar Enteritidis str CDC 2010K 1725, a genome-scale metabolic model of Salmonella enterica subsp enterica serovar Enteritidis str CDC 2010K 1725, version 2.01. It holds 18 reactions and 7 genes.

1. Hydrolysis of L-alanyl-L-aspartate (ALAASP1c), EC 3.4.11.23
   L-alanyl-L-aspartate + H2O <=> L-alanine + L-aspartate  (cytosol)
   Genes: SEEE1725_RS39260 or SEEE1725_RS40790 or SEEE1725_RS32305 or SEEE1725_RS28945 or SEEE1725_RS26055 or SEEE1725_RS26755 or (SEEE1725_RS32025 or SEEE1725_RS26055)

2. Hydrolysis of L-alanyl-L-glutamine (ALAGLN1c), EC 3.4.11.23
   L-alanyl-L-glutamine + H2O <=> L-alanine + L-glutamine  (cytosol)
   Genes: SEEE1725_RS39260 or SEEE1725_RS40790 or SEEE1725_RS32305 or SEEE1725_RS28945 or SEEE1725_RS26055 or SEEE1725_RS26755 or (SEEE1725_RS26055 or SEEE1725_RS32025)

3. Hydrolysis of L-alanyl-L-glutamate (ALAGLU1c), EC 3.4.11.23
   L-alanyl-L-glutamate + H2O <=> L-alanine + L-glutamate  (cytosol)
   Genes: SEEE1725_RS39260 or SEEE1725_RS40790 or SEEE1725_RS32305 or SEEE1725_RS28945 or SEEE1725_RS26055 or SEEE1725_RS26755 or (SEEE1725_RS32025 or SEEE1725_RS26055)

4. Hydrolysis of L-alanylglycine (ALAGLY1c), EC 3.4.11.23
   L-alanylglycine + H2O <=> L-alanine + Glycine  (cytosol)
   Genes: SEEE1725_RS39260 or SEEE1725_RS40790 or SEEE1725_RS32305 or SEEE1725_RS28945 or SEEE1725_RS26055 or SEEE1725_RS26755 or (SEEE1725_RS26055 or SEEE1725_RS32025)

5. Hydrolysis of L-alanyl-L-histidine (ALAHIS1c), EC 3.4.11.23
   L-alanyl-L-histidine + H2O <=> L-alanine + L-histidine  (cytosol)
   Genes: SEEE1725_RS39260 or SEEE1725_RS40790 or SEEE1725_RS32305 or SEEE1725_RS28945 or SEEE1725_RS26055 or SEEE1725_RS26755 or (SEEE1725_RS26055 or SEEE1725_RS32025)

6. Hydrolysis of L-alanyl-L-leucine (ALALEU1c), EC 3.4.11.23
   L-alanyl-L-leucine + H2O <=> L-alanine + L-leucine  (cytosol)
   Genes: SEEE1725_RS39260 or SEEE1725_RS40790 or SEEE1725_RS32305 or SEEE1725_RS28945 or SEEE1725_RS26055 or SEEE1725_RS26755 or (SEEE1725_RS32025 or SEEE1725_RS26055)

7. Hydrolysis of L-alanyl-L-threonine (ALATHR1c), EC 3.4.11.23
   L-alanyl-L-threonine + H2O <=> L-alanine + L-threonine  (cytosol)
   Genes: SEEE1725_RS39260 or SEEE1725_RS40790 or SEEE1725_RS32305 or SEEE1725_RS28945 or SEEE1725_RS26055 or SEEE1725_RS26755 or (SEEE1725_RS26055 or SEEE1725_RS32025)

8. Hydrolysis of L-methionyl-L-alanine (METALA1c), EC 3.4.11.23
   H2O + L-methionyl-L-alanine <=> L-alanine + L-methionine  (cytosol)
   Genes: SEEE1725_RS39260 or SEEE1725_RS40790 or SEEE1725_RS32305 or SEEE1725_RS28945 or SEEE1725_RS26055 or SEEE1725_RS26755 or (SEEE1725_RS32025 or SEEE1725_RS26055)

9. Hydrolysis of Glycyl-L-methionine (GLYMET1c), EC 3.4.11.23
   Glycyl-L-methionine + H2O <=> Glycine + L-methionine  (cytosol)
   Genes: SEEE1725_RS39260 or SEEE1725_RS40790 or SEEE1725_RS32305 or SEEE1725_RS28945 or SEEE1725_RS26055 or SEEE1725_RS26755 or (SEEE1725_RS32025 or SEEE1725_RS26055)

10. Hydrolysis of Glycyl-L-asparagine (GLYASN1c), EC 3.4.11.23
   Glycyl-L-asparagine + H2O <=> L-asparagine + Glycine  (cytosol)
   Genes: SEEE1725_RS39260 or SEEE1725_RS40790 or SEEE1725_RS32305 or SEEE1725_RS28945 or SEEE1725_RS26055 or SEEE1725_RS26755 or (SEEE1725_RS32025 or SEEE1725_RS26055)

11. Hydrolysis of Glycyl-L-aspartate (GLYASP1c), EC 3.4.11.23
   Glycyl-L-aspartate + H2O <=> L-aspartate + Glycine  (cytosol)
   Genes: SEEE1725_RS39260 or SEEE1725_RS40790 or SEEE1725_RS32305 or SEEE1725_RS28945 or SEEE1725_RS26055 or SEEE1725_RS26755 or (SEEE1725_RS26055 or SEEE1725_RS32025)

12. Hydrolysis of Glycyl-L-glutamine (GLYGLN1c), EC 3.4.11.23
   Glycyl-L-glutamine + H2O <=> L-glutamine + Glycine  (cytosol)
   Genes: SEEE1725_RS39260 or SEEE1725_RS40790 or SEEE1725_RS32305 or SEEE1725_RS28945 or SEEE1725_RS26055 or SEEE1725_RS26755 or (SEEE1725_RS26055 or SEEE1725_RS32025)

13. Hydrolysis of Glycyl-L-glutamate (GLYGLU1c), EC 3.4.11.23
   Glycyl-L-glutamate + H2O <=> L-glutamate + Glycine  (cytosol)
   Genes: SEEE1725_RS39260 or SEEE1725_RS40790 or SEEE1725_RS32305 or SEEE1725_RS28945 or SEEE1725_RS26055 or SEEE1725_RS26755 or (SEEE1725_RS26055 or SEEE1725_RS32025)

14. Hydrolysis of Glycylleucine (GLYLEUHYDROc), EC 3.4.11.2
   Glycylleucine + H2O <=> Glycine + L-leucine  (cytosol)
   Genes: SEEE1725_RS39260 or SEEE1725_RS40790 or SEEE1725_RS32305 or SEEE1725_RS28945 or SEEE1725_RS26055 or SEEE1725_RS26755 or (SEEE1725_RS26055 or SEEE1725_RS32025)

15. Hydrolysis of Glycylphenylalanine (GLYPHEHYc), EC 3.4.11.2
   Glycylphenylalanine + H2O <=> Glycine + L-phenylalanine  (cytosol)
   Genes: SEEE1725_RS39260 or SEEE1725_RS40790 or SEEE1725_RS32305 or SEEE1725_RS28945 or SEEE1725_RS26055 or SEEE1725_RS26755 or (SEEE1725_RS32025 or SEEE1725_RS26055)

16. Hydrolysis of Prolylglycine (GLYPROPRO1c), EC 3.4.13.18
   Glycylproline + H2O <=> Glycine + L-proline  (cytosol)
   Genes: SEEE1725_RS39260 or SEEE1725_RS40790 or SEEE1725_RS32305 or SEEE1725_RS28945 or SEEE1725_RS26055 or SEEE1725_RS26755 or (SEEE1725_RS26055 or SEEE1725_RS32025)

17. Hydrolysis of Glycyl-L-tyrosine (GLYTYR1c), EC 3.4.11.23
   Glycyl-L-tyrosine + H2O <=> Glycine + L-tyrosine  (cytosol)
   Genes: SEEE1725_RS39260 or SEEE1725_RS40790 or SEEE1725_RS32305 or SEEE1725_RS28945 or SEEE1725_RS26055 or SEEE1725_RS26755 or (SEEE1725_RS26055 or SEEE1725_RS32025)

18. Gly-Cys aminopeptidase (AMPTASEGC)
   Gly-Cys + H2O => L-cysteine + Glycine  (cytosol)
   Genes: SEEE1725_RS39260 or SEEE1725_RS40790 or SEEE1725_RS32305 or SEEE1725_RS28945 or SEEE1725_RS26055 or SEEE1725_RS26755 or (SEEE1725_RS26055 or SEEE1725_RS32025)

Genes: SEEE1725_RS39260, SEEE1725_RS40790, SEEE1725_RS32305, SEEE1725_RS28945, SEEE1725_RS26055, SEEE1725_RS26755, SEEE1725_RS32025